# Test Generate (PW012940)

Organism: Saccharomyces cerevisiae
Category: Metabolic

## Description
Template pathway for testing pathway generation/replication. Lipid reaction in yeast.

## References
PMID 24184646